One subsystem of GCA_000024265.1 (dienerlab/2026_strain_course), a genome-scale metabolic model of an organism or community that the file does not name: 11 reactions and 4 genes.

1. D-Fructose-1,6-bisphosphate 1-phosphohydrolase, EC 3.1.3.11
   H2O + D-fructose-1,6-bisphosphate -> Phosphate + D-fructose-6-phosphate  (cytosol)
   Genes: CP001726_1_1468

2. D-fructose-1,6-bisphosphate D-glyceraldehyde-3-phosphate-lyase (glycerone-phosphate-forming), EC 4.1.2.13
   D-fructose-1,6-bisphosphate <-> Glycerone-phosphate + Glyceraldehyde3-phosphate  (cytosol)

3. D-glyceraldehyde-3-phosphate aldose-ketose-isomerase, EC 5.3.1.1
   Glyceraldehyde3-phosphate <-> Glycerone-phosphate  (cytosol)
   Genes: CP001726_1_1774

4. Sedoheptulose 1,7-bisphosphate D-glyceraldehyde-3-phosphate-lyase, EC 4.1.2.13
   Sedoheptulose 1,7-bisphosphate <-> Glycerone-phosphate + D-Erythrose4-phosphate  (cytosol)

5. D-Fructose 1-phosphate D-glyceraldehyde-3-phosphate-lyase, EC 4.1.2.13
   D-fructose-1-phosphate <-> Glycerone-phosphate + D-Glyceraldehyde  (cytosol)

6. beta-D-fructose-1,6-bisphosphate D-glyceraldehyde-3-phosphate-lyase (glycerone-phosphate-forming), EC 4.1.2.13
   1,6-di-O-phosphonato-beta-D-fructofuranose <-> Glycerone-phosphate + Glyceraldehyde3-phosphate  (cytosol)

7. D-Glyceraldehyde-3-phosphate:NAD+ oxidoreductase(phosphorylating), EC 1.2.1.12
   Phosphate + NAD + Glyceraldehyde3-phosphate <-> H+ + NADH + 1,3-Bisphospho-D-glycerate  (cytosol)
   Genes: CP001726_1_1776

8. D-Glyceraldehyde-3-phosphate:NADP+ oxidoreductase(phosphorylating), EC 1.2.1.13
   H+ + NADPH + 1,3-Bisphospho-D-glycerate -> Phosphate + NADP + Glyceraldehyde3-phosphate  (cytosol)
   Genes: CP001726_1_1776

9. ATP:3-phospho-D-glycerate 1-phosphotransferase, EC 2.7.2.3
   ATP + 3-Phosphoglycerate <-> ADP + 1,3-Bisphospho-D-glycerate  (cytosol)
   Genes: CP001726_1_1775

10. beta-D-Fructose 1,6-bisphosphate 1-phosphohydrolase, EC 3.1.3.11
   H2O + 1,6-di-O-phosphonato-beta-D-fructofuranose -> Phosphate + 6-O-phosphonato-beta-D-fructofuranose  (cytosol)
   Genes: CP001726_1_1468

11. Fructose-bisphosphatase, EC 3.1.3.11
   H2O + 1,6-di-O-phosphonato-beta-D-fructofuranose -> Phosphate + D-fructose-6-phosphate  (cytosol)
   Genes: CP001726_1_1468

Subsystem: Calvin-Benson-Bassham cycle